De Novo Triacylglycerol Biosynthesis TG(i-20:0/i-22:0/i-15:0) (PW149721)

Organism: Mus musculus
Category: Metabolic
Propagated by homology from PW041575

Description:
A triglyceride (TG, triacylglycerol, TAG, or triacylglyceride) is an ester derived from glycerol and three fatty acids. Triglycerides are the main constituents of body fat in humans and other animals, as well as vegetable fat. They are also present in the blood to enable the bidirectional transference of adipose fat and blood glucose from the liver, and are a major component of human skin oils. (Wikipedia) De novo biosynthesis of triglycerides is also known as the phosphatidic acid pathway, and it is mainly associated with the liver and adipose tissue. All membrane-localized enzymes are coloured dark green in the image. First, dihydroxyacetone phosphate (or glycerone phosphate) from glycolysis is used by the cytosolic enzyme glycerol-3-phosphate dehydrogenase [NAD(+)] to synthesize sn-glycerol 3-phosphate. Second, the mitochondrial outer membrane enzyme glycerol-3-phosphate acyltransferase esterifies an acyl-group to the sn-1 position of sn-glycerol 3-phosphate to form 1-acyl-sn-glycerol 3-phosphate (lysophosphatidic acid or LPA). The next three steps are localized to the endoplasmic reticulum membrane. The enzyme 1-acyl-sn-glycerol-3-phosphate acyltransferase converts LPA into phosphatidic acid (1,2-diacyl-sn-glycerol 3-phosphate) by esterifying an acyl-group to the sn-2 position of the glycerol backbone. Next, magnesium-dependent phosphatidate phosphatase catalyzes the conversion of phosphatidic acid into diacylglycerol. Last, the enzyme diacylglycerol O-acyltransferase synthesizes triacylglycerol from diacylglycerol and a fatty acyl-CoA.

Reactions among these elements:
1. Dihydroxyacetone phosphate + NADH => Glycerol 3-phosphate + NAD; enzyme: Glycerol-3-phosphate dehydrogenase [NAD(+)], cytoplasmic (Gpd1)
2. Isoeicosanoyl-CoA + Glycerol 3-phosphate => Coenzyme A + LysoPA(i-20:0/0:0); enzyme: Glycerol-3-phosphate acyltransferase (Gpam)
3. LysoPA(i-20:0/0:0) + Isodocosanoyl-CoA => Coenzyme A + PA(i-20:0/i-22:0); enzyme: 1-Acyl-sn-glycerol-3-phosphate acyltransferase (Agpat2)
4. PA(i-20:0/i-22:0) + Water => DG(i-20:0/i-22:0/0:0) + Phosphate; enzyme: Phosphatidate phosphatase (Lpin1)
5. DG(i-20:0/i-22:0/0:0) + Isopentadecanoyl-CoA => TG(i-20:0/i-22:0/i-15:0) + Coenzyme A; enzyme: Diacylglycerol O-acyltransferase

Proteins:
Glycerol-3-phosphate dehydrogenase [NAD(+)], cytoplasmic (Gpd1, P13707)

Metabolites:
Coenzyme A; DG(i-20:0/i-22:0/0:0); Dihydroxyacetone phosphate; Glycerol 3-phosphate; Hydrogen Ion; Isodocosanoyl-CoA; Isoeicosanoyl-CoA; Isopentadecanoyl-CoA; LysoPA(i-20:0/0:0); NAD; NADH; PA(i-20:0/i-22:0); Phosphate; TG(i-20:0/i-22:0/i-15:0); Water